One subsystem of AGORA2 Bacillus cereus FRI 35, a genome-scale metabolic model of Bacillus cereus FRI 35, version 2.01: 82 reactions and 57 genes.

1. dTDP-4-amino-4,6-dideoxy-D-glucose ammonia-lyase(dTDP-3-oxo-4,6-dideoxy-D-glucose-forming)
   dTDP-4-amino-4,6-dideoxy-D-galactose ⇌ dTDP-3-oxo-4,6-dideoxy-D-glucose + Ammonium  (cytosol)
   Genes: WP_000960296.1 or BCK_RS03695

2. R07384
   CMP + 2 H+ + Plasmenylethanolamine ⇌ 1-Alkenyl-2-acylglycerol + CDP-ethanolamine(1-)  (cytosol)
   Genes: BCK_RS16340 or WP_000893058.1

3. Plasmenylethanolamine ethanolamine phosphohydrolase
   H2O + Plasmenylethanolamine ⇌ 1-Alkenyl-2-acylglycerol + O-phosphonatoethanaminium(1-)  (cytosol)
   Genes: WP_000731014.1

4. CDP-glycerol polyglycerophosphate glycerophosphotransferase
   N-Acetyl-beta-D-mannosaminyl-1,4-N-acetyl-D- glucosaminyldiphosphoundecaprenol + 45 CDPglycerol ⇌ 45 CMP + 45 H+ + Prenol-45n teichoic acid  (cytosol)

5. D-alanine-polyphosphoribitol ligase
   45 D-alanine + 45 ATP + Prenol-45n teichoic acid → 45 AMP + 45 H2O + 45 Diphosphate + Prenol-45n teichoic acid-alanine substituted  (cytosol)
   Genes: BCK_RS01510 and (BCK_RS21245 or BCK_RS01525) and (WP_000807310.1 or BCK_RS01520) and BCK_RS01515

6. Teichoic acid D-alanine substituted export
   Peptidoglycan polymer (n-1 subunits) + Prenol-45n teichoic acid-alanine substituted ⇌ glycerol teichoic acid (n=45), linked, D-ala substituted + Undecaprenyl phosphate  (cytosol)

7. UDP-N-acetylglucosamine:undecaprenylphosphate N-acetylglucosamine -1-phosphate transferase, EC 2.7.8.33
   UDP-N-acetyl-alpha-D-glucosamine(2-) + Undecaprenyl phosphate → UMP + Undecaprenyl diphospho N-acetyl-glucosamine  (cytosol)
   Genes: BCK_RS09910

8. Minor teichoic acid synthesis (n=30)
   H2O + 30 UDP-N-acetyl-D-galactosamine(2-) + 30 UDPglucose ⇌ minor teichoic acid (acetylgalactosamine glucose phosphate, n=30) + 30 UDP + 30 UMP  (cytosol)

9. teichuronic acid n=45 unlinked GalNAc-GlcA repeated
   45 UDP-N-acetyl-D-galactosamine(2-) + 45 UDP-D-glucuronate ⇌ 45 H+ + teichuronic acid (GlcA + GalNac, 45 repeating unit) + 45 UDP + 45 UMP  (cytosol)
   Genes: BCK_RS09545 and unknown genes

10. phospho-N-acetylmuramoyl-pentapeptide-transferase (gamma-glutamate), EC 2.7.8.13
   UDP-N-acetylmuramoyl-L-alanyl-gamma-D-glutamyl-L-lysyl-D-alanyl-D-alanine + Undecaprenyl phosphate → Undecaprenyl-diphospho-N-acetylmuramoyl-L-alanyl-gamma-D-glutamyl-L-lysyl-D-alanyl-D-alanine + UMP  (cytosol)
   Genes: BCK_RS16340 or WP_000893058.1

11. UDP-N-acetylglucosamine-N-acetylmuramyl-(pentapeptide)pyrophosphoryl-undecaprenol N-acetylglucosamine transferase, EC 2.4.1.227
   Undecaprenyl-diphospho-N-acetylmuramoyl-L-alanyl-gamma-D-glutamyl-L-lysyl-D-alanyl-D-alanine + UDP-N-acetyl-alpha-D-glucosamine(2-) → H+ + Undecaprenyl-diphospho-N-acetylmuramoyl-(N-acetylglucosamine)-L-alanyl-gamma-D-glutamyl-L-lysyl-D-alanyl-D-alanine + UDP  (cytosol)
   Genes: BCK_RS16355 or BCK_RS14550 or WP_000724750.1 or WP_001265415.1

12. glutamine synthetase (uaaGgla), EC 6.3.1.2
   ATP + Ammonium + Undecaprenyl-diphospho-N-acetylmuramoyl-(N-acetylglucosamine)-L-alanyl-gamma-D-glutamyl-L-lysyl-D-alanyl-D-alanine → ADP + H+ + phosphate + Undecaprenyl-diphospho-N-acetylmuramoyl-(N-acetylglucosamine)-L-alanyl-D-isoglutaminyl-L-lysyl-D-alanyl-D-alanine  (cytosol)
   Genes: BCK_RS17400

13. phospho-N-acetylmuramoyl-pentapeptide-transferase (meso-2,6-diaminopimelate), EC 2.7.8.13
   Undecaprenyl phosphate + UDP-N-acetylmuramoyl-L-alanyl-D-glutamyl-meso-2,6-diaminopimeloyl-D-alanyl-D-alanine → Undecaprenyl-diphospho-N-acetylmuramoyl-L-alanyl-D-glutamyl-meso-2,6-diaminopimeloyl-D-alanyl-D-alanine + UMP  (cytosol)
   Genes: WP_000893058.1 or BCK_RS16340

14. UDP-N-acetylglucosamine-N-acetylmuramyl-(pentapeptide)pyrophosphoryl-undecaprenol N-acetylglucosamine transferase, EC 2.4.1.227
   UDP-N-acetyl-alpha-D-glucosamine(2-) + Undecaprenyl-diphospho-N-acetylmuramoyl-L-alanyl-D-glutamyl-meso-2,6-diaminopimeloyl-D-alanyl-D-alanine → H+ + Undecaprenyl-diphospho-N-acetylmuramoyl-(N-acetylglucosamine)-L-ala-D-glu-meso-2,6-diaminopimeloyl-D-ala-D-ala + UDP  (cytosol)
   Genes: WP_000724750.1 or WP_001265415.1 or BCK_RS16355 or BCK_RS14550

15. glutamine synthetase (uaagmda), EC 6.3.1.2
   ATP + Ammonium + Undecaprenyl-diphospho-N-acetylmuramoyl-(N-acetylglucosamine)-L-ala-D-glu-meso-2,6-diaminopimeloyl-D-ala-D-ala → ADP + H+ + phosphate + Undecaprenyl-diphospho-N-acetylmuramoyl-(N-acetylglucosamine)-L-alanyl-D-glutaminyl-meso-2,6-diaminopimeloyl-D-alanyl-D-alanine  (cytosol)
   Genes: BCK_RS17400

16. Peptidoglycan subunit synthesis
   Peptidoglycan polymer (n-1 subunits) + H+ + Undecaprenyl-diphospho-N-acetylmuramoyl-(N-acetylglucosamine)-L-ala-D-glu-meso-2,6-diaminopimeloyl-D-ala-D-ala → Peptidoglycan polymer (n subunits) + CO2 + Undecaprenyl diphosphate  (cytosol)
   Genes: BCK_RS09020 or BCK_RS02980 or BCK_RS01085 or BCK_RS00610 or BCK_RS23775

17. undecaprenyl-diphosphatase, EC 3.6.1.27
   H2O + Undecaprenyl diphosphate → H+ + phosphate + Undecaprenyl phosphate  (cytosol)
   Genes: WP_001110138.1 or WP_000796248.1 or BCK_RS04845 or BCK_RS01450 or BCK_RS21905

18. Teichoic acid glucose substituted export
   Peptidoglycan polymer (n-1 subunits) + Prenol-45n teichoic acid-glucose substituted ⇌ glycerol teichoic acid (n=45), linked, glucose substituted + Undecaprenyl phosphate  (cytosol)

19. Teichoic acid unsubstituted export
   Peptidoglycan polymer (n-1 subunits) + Prenol-45n teichoic acid ⇌ glycerol teichoic acid (n=45), linked, unsubstituted + Undecaprenyl phosphate  (cytosol)

20. Polyglycerol-phosphate alpha-glucosyltransferase
   Prenol-45n teichoic acid + 45 UDPglucose ⇌ 45 H+ + Prenol-45n teichoic acid-glucose substituted + 45 UDP  (cytosol)
   Genes: BCK_RS08795

21. Ethanolamine ammonia-lyase, EC 4.3.1.7
   Ethanolamine → Acetaldehyde + Ammonium  (cytosol)
   Genes: WP_000625679.1 or BCK_RS06660

22. glucosamine-1-phosphate N-acetyltransferase, EC 2.3.1.157
   Acetyl-CoA + D-Glucosamine 1-phosphate → N-Acetyl-D-glucosamine 1-phosphate + CoA + H+  (cytosol)
   Genes: 1217984.3.1539_5_4.peg

23. glutamine synthetase (uaaAgld), EC 6.3.1.2
   ATP + Ammonium + Undecaprenyl-diphospho-N-acetylmuramoyl-(N-acetylglucosamine)-L-alanyl-D-glutamyl-L-lysyl-D-alanyl-D-alanine → ADP + H+ + phosphate + Undecaprenyl-diphospho-N-acetylmuramoyl-(N-acetylglucosamine)-L-alanyl-D-glutaminyl-L-lysyl-D-alanyl-D-alanine  (cytosol)
   Genes: BCK_RS17400

24. Hexadecanoyl(palmitoyl)-glycerol-3-phosphate O-acyltransferase
   Glycerol 3-phosphate + fa6coa,Iso-C16:0 CoA Isohexadecanoyl-CoA ⇌ 1-hexadecanoyl-sn-glycerol 3-phosphate + CoA  (cytosol)
   Genes: (WP_000258965.1 or WP_000610849.1) or (BCK_RS17915 and BCK_RS16655)

25. isoheptadecanoyl-UDP-glucosyltransferase (monoglucosyl)
   1,2-Diisoheptadecanoyl-sn-glycerol + UDPglucose ⇌ H+ + Monoglucosyl-1,2 diisoheptadecanoylglycerol + UDP  (cytosol)
   Genes: BCK_RS05780

26. isoheptadecanoyl-UDP-glucosyltransferase (diglucosyl)
   Monoglucosyl-1,2 diisoheptadecanoylglycerol + UDPglucose ⇌ Diglucosyl-1,2 diisoheptadecanoylglycerol + H+ + UDP  (cytosol)
   Genes: BCK_RS05780

27. isoheptadecanoyl-lipoteichoic acid synthesis (n=24), linked, unsubstituted, EC 2.7.8.12
   24 CDPglycerol + Diglucosyl-1,2 diisoheptadecanoylglycerol ⇌ 24 CMP + 24 H+ + Isoheptadecanoyllipoteichoic acid (n=24), linked, unsubstituted  (cytosol)

28. Isoheptadecanoyl-lipoteichoic acid synthesis n=24 linked glucose substituted
   Isoheptadecanoyllipoteichoic acid (n=24), linked, unsubstituted + 24 UDPglucose ⇌ 24 H+ + Isoheptadecanoyllipoteichoic acid (n=24), linked, glucose substituted + 24 UDP  (cytosol)
   Genes: BCK_RS08795

29. Isoheptadecanoyl-lipoteichoic acid synthesis n=24 unlinked D-alanine substituted
   24 D-alanine + 24 ATP + Isoheptadecanoyllipoteichoic acid (n=24), linked, unsubstituted → 24 AMP + 24 H2O + Isoheptadecanoyllipoteichoic acid (n=24), linked, D-alanine substituted + 24 Diphosphate  (cytosol)
   Genes: BCK_RS01525 or BCK_RS21245

30. isoheptadecanoyl-lipoteichoic acid synthesis (n=24), linked, N-acetylglucosamine substituted, EC 2.7.8.-
   Isoheptadecanoyllipoteichoic acid (n=24), linked, unsubstituted + 24 UDP-N-acetyl-alpha-D-glucosamine(2-) ⇌ 24 H+ + Isoheptadecanoyllipoteichoic acid (n=24), linked, N-acetyl-D-glucosamine + 24 UDP  (cytosol)
   Genes: BCK_RS09910

31. isopentadecanoyl-UDP-glucosyltransferase (monoglucosyl)
   1,2-Diisopentadecanoyl-sn-glycerol + UDPglucose ⇌ H+ + Monoglucosyl-1,2 diisopentadecanoylglycerol + UDP  (cytosol)
   Genes: BCK_RS05780

32. isopentadecanoyl-UDP-glucosyltransferase (diglucosyl)
   Monoglucosyl-1,2 diisopentadecanoylglycerol + UDPglucose ⇌ Diglucosyl-1,2 diisopentadecanoylglycerol + H+ + UDP  (cytosol)
   Genes: BCK_RS05780

33. isotetradecanoyl-UDP-glucosyltransferase (monoglucosyl)
   1,2-Diisotetradecanoyl-sn-glycerol + UDPglucose ⇌ H+ + Monoglucosyl-1,2 diisotetradecanoylglycerol + UDP  (cytosol)
   Genes: BCK_RS05780

34. isotetradecanoyl-UDP-glucosyltransferase (diglucosyl)
   Monoglucosyl-1,2 diisotetradecanoylglycerol + UDPglucose ⇌ Diglucosyl-1,2 diisotetradecanoylglycerol + H+ + UDP  (cytosol)
   Genes: BCK_RS05780

35. isohexadecanoyl-UDP-glucosyltransferase (monoglucosyl)
   1,2-Diisohexadecanoyl-sn-glycerol + UDPglucose ⇌ H+ + Monoglucosyl-1,2 diisohexadecanoylglycerol + UDP  (cytosol)
   Genes: BCK_RS05780

36. isohexadecanoyl-UDP-glucosyltransferase (diglucosyl)
   Monoglucosyl-1,2 diisohexadecanoylglycerol + UDPglucose ⇌ Diglucosyl-1,2 diisohexadecanoylglycerol + H+ + UDP  (cytosol)
   Genes: BCK_RS05780

37. Myristoyl-UDP-glucosyltransferase monoglucosyl
   1,2-Diacyl-sn-glycerol (ditetradecanoyl, n-C14:0) + UDPglucose ⇌ H+ + Monoglucosyl-1,2 dimyristoylglycerol + UDP  (cytosol)
   Genes: BCK_RS05780

38. Myristoyl-UDP-glucosyltransferase diglucosyl
   Monoglucosyl-1,2 dimyristoylglycerol + UDPglucose ⇌ Diglucosyl-1,2 dimyristoylglycerol + H+ + UDP  (cytosol)
   Genes: BCK_RS05780

39. dTDP-4-oxo-2,6-dideoxy-D-glucose 3,5-epimerase
   dTDP-4-oxo-2,6-dideoxy-D-glucose ⇌ dTDP-4-oxo-2,6-dideoxy-L-mannose  (cytosol)
   Genes: BCK_RS09585

40. dTDP-4-oxo-2,6-dideoxy-L-glucose epimerase
   dTDP-4-oxo-2,6-dideoxy-alpha-D-glucose ⇌ dTDP-4-oxo-2,6-dideoxy-L-glucose  (cytosol)
   Genes: BCK_RS09585

41. phosphoglucosamine mutase, EC 5.4.2.10
   D-Glucosamine 1-phosphate ⇌ D-Glucosamine 6-phosphate  (cytosol)
   Genes: 1217984.3.1429_3.peg

42. Palmitoyl-UDP-glucosyltransferase monoglucosyl
   1,2-Diacyl-sn-glycerol (dihexadecanoyl, n-C16:0) + UDPglucose ⇌ H+ + Monoglucosyl-1,2 dipalmitoylglycerol + UDP  (cytosol)
   Genes: BCK_RS05780

43. Palmitoyl-UDP-glucosyltransferase diglucosyl
   Monoglucosyl-1,2 dipalmitoylglycerol + UDPglucose ⇌ Diglucosyl-1,2 dipalmitoylglycerol + H+ + UDP  (cytosol)
   Genes: BCK_RS05780

44. Stearoyl-glycerol-3-phosphate O-acyltransferase
   Glycerol 3-phosphate + Stearoyl-CoA (n-C18:0CoA) → 1-octadecanoyl-sn-glycerol 3-phosphate + CoA  (cytosol)
   Genes: (WP_000258965.1 or WP_000610849.1) or (BCK_RS17915 and BCK_RS16655)

45. Stearoyl-UDP-glucosyltransferase monoglucosyl
   1,2-Diacyl-sn-glycerol (dioctadecanoyl, n-C18:0) + UDPglucose → H+ + Monoglucosyl-1,2 distearoylglycerol + UDP  (cytosol)
   Genes: BCK_RS05780

46. Stearoyl-UDP-glucosyltransferase diglucosyl
   Monoglucosyl-1,2 distearoylglycerol + UDPglucose → Diglucosyl-1,2 distearoylglycerol + H+ + UDP  (cytosol)
   Genes: BCK_RS05780

47. stearoyl-lipoteichoic acid synthesis (n=24), linked, unsubstituted, EC 2.7.8.12
   24 CDPglycerol + Diglucosyl-1,2 distearoylglycerol ⇌ 24 CMP + 24 H+ + Stearoyllipoteichoic acid (n=24), linked, unsubstituted  (cytosol)

48. Stearoyl-lipoteichoic acsd synthesis n=24 linked glucose substituted
   Stearoyllipoteichoic acid (n=24), linked, unsubstituted + 24 UDPglucose ⇌ 24 H+ + Stearoyllipoteichoic acid (n=24), linked, glucose substituted + 24 UDP  (cytosol)
   Genes: BCK_RS08795

49. Stearoyl-lipoteichoic acid synthesis n=24 unlinked D-alanine substituted
   24 D-alanine + 24 ATP + Stearoyllipoteichoic acid (n=24), linked, unsubstituted → 24 AMP + 24 H2O + 24 Diphosphate + Stearoyllipoteichoic acid (n=24), linked, D-alanine substituted  (cytosol)
   Genes: BCK_RS01525 or BCK_RS21245

50. stearoyl-lipoteichoic acid synthesis (n=24), linked, N-acetylglucosamine substituted, EC 2.7.8.-
   Stearoyllipoteichoic acid (n=24), linked, unsubstituted + 24 UDP-N-acetyl-alpha-D-glucosamine(2-) ⇌ 24 H+ + Stearoyllipoteichoic acid (n=24), linked, N-acetyl-D-glucosamine + 24 UDP  (cytosol)
   Genes: BCK_RS09910

51. Tetradecanoyl-CoA(myristoyl)-glycerol-3-phosphate O-acyltransferase
   Glycerol 3-phosphate + Tetradecanoyl-CoA (n-C14:0CoA) ⇌ 1-tetradecanoyl-sn-glycerol 3-phosphate + CoA  (cytosol)
   Genes: (WP_000610849.1 or WP_000258965.1) or (BCK_RS16655 and BCK_RS17915)

52. DTDP-4-Dehydrorhamnose 3, 5-Epimerase, EC 5.1.3.13
   dTDP-4-dehydro-6-deoxy-alpha-D-glucose(2-) → dTDP-4-dehydro-6-deoxy-L-mannose(2-)  (cytosol)
   Genes: WP_000451990.1 or BCK_RS02255

53. anteisoheptadecanoyl-lipoteichoic acid synthesis (n=24), linked, unsubstituted, EC 2.7.8.12
   24 CDPglycerol + Diglucosyl-1,2 dianteisoheptadecanoylglycerol ⇌ Anteisoheptadecanoyllipoteichoic acid (n=24), linked, unsubstituted + 24 CMP + 24 H+  (cytosol)

54. Anteisoheptadecanoyl-lipoteichoic acid synthesis n=24 linked glucose substituted
   Anteisoheptadecanoyllipoteichoic acid (n=24), linked, unsubstituted + 24 UDPglucose ⇌ Anteisoheptadecanoyllipoteichoic acid (n=24), linked, glucose substituted + 24 H+ + 24 UDP  (cytosol)
   Genes: BCK_RS08795

55. Anteisoheptadecanoyl-lipoteichoic acid synthesis n=24 unlinked D-alanine substituted
   Anteisoheptadecanoyllipoteichoic acid (n=24), linked, unsubstituted + 24 D-alanine + 24 ATP → Anteisoheptadecanoyllipoteichoic acid (n=24), linked, D-alanine substituted + 24 AMP + 24 H2O + 24 Diphosphate  (cytosol)
   Genes: BCK_RS01525 or BCK_RS21245

56. anteisoheptadecanoyl-lipoteichoic acid synthesis (n=24), linked, N-acetylglucosamine substituted, EC 2.7.8.-
   Anteisoheptadecanoyllipoteichoic acid (n=24), linked, unsubstituted + 24 UDP-N-acetyl-alpha-D-glucosamine(2-) ⇌ Anteisoheptadecanoyllipoteichoic acid (n=24), linked, N-acetyl-D-glucosamine + 24 H+ + 24 UDP  (cytosol)
   Genes: BCK_RS09910

57. Myristoyl-lipoteichoic acid synthesis n=24 linked glucose substituted
   Myristoyllipoteichoic acid (n=24), linked, unsubstituted + 24 UDPglucose ⇌ 24 H+ + Myristoyllipoteichoic acid (n=24), linked, glucose substituted + 24 UDP  (cytosol)
   Genes: BCK_RS08795

58. Palmitoyl-lipoteichoic acid synthesis n=24 linked glucose substituted
   Palmitoyllipoteichoic acid (n=24), linked, unsubstituted + 24 UDPglucose ⇌ 24 H+ + Palmitoyllipoteichoic acid (n=24), linked, glucose substituted + 24 UDP  (cytosol)
   Genes: BCK_RS08795

59. Anteisopentadecanoyl-lipoteichoic acid synthesis n=24 linked glucose substituted
   Anteisopentadecanoyllipoteichoic acid (n=24), linked, unsubstituted + 24 UDPglucose ⇌ Anteisopentadecanoyllipoteichoic acid (n=24), linked, glucose substituted + 24 H+ + 24 UDP  (cytosol)
   Genes: BCK_RS08795

60. Isotetradecanoyl-lipoteichoic acid synthesis n=24 linked glucose substituted
   Isotetradecanoyllipoteichoic acid (n=24), linked, unsubstituted + 24 UDPglucose ⇌ 24 H+ + Isotetradecanoyllipoteichoic acid (n=24), linked, glucose substituted + 24 UDP  (cytosol)
   Genes: BCK_RS08795

61. Isopentadecanoyl-lipoteichoic acid synthesis n=24 linked glucose substituted
   Isopentadecanoyllipoteichoic acid (n=24), linked, unsubstituted + 24 UDPglucose ⇌ 24 H+ + Isopentadecanoyllipoteichoic acid (n=24), linked, glucose substituted + 24 UDP  (cytosol)
   Genes: BCK_RS08795

62. Isohexadecanoyl-lipoteichoic acid synthesis n=24 linked glucose substituted
   Isohexadecanoyllipoteichoic acid (n=24), linked, unsubstituted + 24 UDPglucose ⇌ 24 H+ + Isohexadecanoyllipoteichoic acid (n=24), linked, glucose substituted + 24 UDP  (cytosol)
   Genes: BCK_RS08795

63. Myristoyl-lipoteichoic acid synthesis n=24 unlinked D-alanine substituted
   24 D-alanine + 24 ATP + Myristoyllipoteichoic acid (n=24), linked, unsubstituted → 24 AMP + 24 H2O + Myristoyllipoteichoic acid (n=24), linked, D-alanine substituted + 24 Diphosphate  (cytosol)
   Genes: BCK_RS01525 or BCK_RS21245

64. Palmitoyl-lipoteichoic acid synthesis n=24 unlinked D-alanine substituted
   24 D-alanine + 24 ATP + Palmitoyllipoteichoic acid (n=24), linked, unsubstituted → 24 AMP + 24 H2O + Palmitoyllipoteichoic acid (n=24), linked, D-alanine substituted + 24 Diphosphate  (cytosol)
   Genes: BCK_RS21245 or BCK_RS01525

65. Anteisopentadecanoyl-lipoteichoic acid synthesis n=24 unlinked D-alanine substituted
   Anteisopentadecanoyllipoteichoic acid (n=24), linked, unsubstituted + 24 D-alanine + 24 ATP → Anteisopentadecanoyllipoteichoic acid (n=24), linked, D-alanine substituted + 24 AMP + 24 H2O + 24 Diphosphate  (cytosol)
   Genes: BCK_RS21245 or BCK_RS01525

66. Isotetradecanoyl-lipoteichoic acid synthesis n=24 unlinked D-alanine substituted
   24 D-alanine + 24 ATP + Isotetradecanoyllipoteichoic acid (n=24), linked, unsubstituted → 24 AMP + 24 H2O + Isotetradecanoyllipoteichoic acid (n=24), linked, D-alanine substituted + 24 Diphosphate  (cytosol)
   Genes: BCK_RS21245 or BCK_RS01525

67. Isopentadecanoyl-lipoteichoic acid synthesis n=24 unlinked D-alanine substituted
   24 D-alanine + 24 ATP + Isopentadecanoyllipoteichoic acid (n=24), linked, unsubstituted → 24 AMP + 24 H2O + Isopentadecanoyllipoteichoic acid (n=24), linked, D-alanine substituted + 24 Diphosphate  (cytosol)
   Genes: BCK_RS01525 or BCK_RS21245

68. Isohexadecanoyl-lipoteichoic acid synthesis n=24 unlinked D-alanine substituted
   24 D-alanine + 24 ATP + Isohexadecanoyllipoteichoic acid (n=24), linked, unsubstituted → 24 AMP + 24 H2O + Isohexadecanoyllipoteichoic acid (n=24), linked, D-alanine substituted + 24 Diphosphate  (cytosol)
   Genes: BCK_RS21245 or BCK_RS01525

69. myristoyl-lipoteichoic acid synthesis (n=24), linked, N-acetylglucosamine substituted, EC 2.7.8.-
   Myristoyllipoteichoic acid (n=24), linked, unsubstituted + 24 UDP-N-acetyl-alpha-D-glucosamine(2-) ⇌ 24 H+ + Myristoyllipoteichoic acid (n=24), linked, N-acetyl-D-glucosamine + 24 UDP  (cytosol)
   Genes: BCK_RS09910

70. palmitoyl-lipoteichoic acid synthesis (n=24), linked, N-acetylglucosamine substituted, EC 2.7.8.-
   Palmitoyllipoteichoic acid (n=24), linked, unsubstituted + 24 UDP-N-acetyl-alpha-D-glucosamine(2-) ⇌ 24 H+ + Palmitoyllipoteichoic acid (n=24), linked, N-acetyl-D-glucosamine + 24 UDP  (cytosol)
   Genes: BCK_RS09910

71. anteisopentadecanoyl-lipoteichoic acid synthesis (n=24), linked, N-acetylglucosamine substituted, EC 2.7.8.-
   Anteisopentadecanoyllipoteichoic acid (n=24), linked, unsubstituted + 24 UDP-N-acetyl-alpha-D-glucosamine(2-) ⇌ Anteisopentadecanoyllipoteichoic acid (n=24), linked, N-acetyl-D-glucosamine + 24 H+ + 24 UDP  (cytosol)
   Genes: BCK_RS09910

72. isotetradecanoyl-lipoteichoic acid synthesis (n=24), linked, N-acetylglucosamine substituted, EC 2.7.8.-
   Isotetradecanoyllipoteichoic acid (n=24), linked, unsubstituted + 24 UDP-N-acetyl-alpha-D-glucosamine(2-) ⇌ 24 H+ + Isotetradecanoyllipoteichoic acid (n=24), linked, N-acetyl-D-glucosamine + 24 UDP  (cytosol)
   Genes: BCK_RS09910

73. isopentadecanoyl-lipoteichoic acid synthesis (n=24), linked, N-acetylglucosamine substituted, EC 2.7.8.-
   Isopentadecanoyllipoteichoic acid (n=24), linked, unsubstituted + 24 UDP-N-acetyl-alpha-D-glucosamine(2-) ⇌ 24 H+ + Isopentadecanoyllipoteichoic acid (n=24), linked, N-acetyl-D-glucosamine + 24 UDP  (cytosol)
   Genes: BCK_RS09910

74. isohexadecanoyl-lipoteichoic acid synthesis (n=24), linked, N-acetylglucosamine substituted, EC 2.7.8.-
   Isohexadecanoyllipoteichoic acid (n=24), linked, unsubstituted + 24 UDP-N-acetyl-alpha-D-glucosamine(2-) ⇌ 24 H+ + Isohexadecanoyllipoteichoic acid (n=24), linked, N-acetyl-D-glucosamine + 24 UDP  (cytosol)
   Genes: BCK_RS09910

75. UDP-N-acetylenolpyruvoylglucosamine reductase, EC 1.1.1.158
   H+ + NADPH + UDP-N-acetyl-3-O-(1-carboxyvinyl)-D-glucosamine → NADP+ + UDP-N-acetylmuramate  (cytosol)
   Genes: BCK_RS10430 or BCK_RS16360 or BCK_RS00240 or WP_000946323.1

76. UDP-N-acetylmuramoyl-L-alanine synthetase, EC 6.3.2.8
   L-alanine + ATP + UDP-N-acetylmuramate → ADP + H+ + phosphate + UDP-N-acetylmuramoyl-L-alanine  (cytosol)
   Genes: BCK_RS12385 or WP_000012504.1

77. UDP-N-acetylmuramoyl-L-alanyl-D-glutamate synthetase, EC 6.3.2.9
   ATP + D-Glutamate + UDP-N-acetylmuramoyl-L-alanine → ADP + H+ + phosphate + UDP-N-acetylmuramoyl-L-alanyl-D-glutamate  (cytosol)
   Genes: BCK_RS16345 or WP_000860122.1

78. UDP-N-acetylmuramoyl-L-alanyl-D-glutamate:L-lysine ligase
   ATP + L-lysine + UDP-N-acetylmuramoyl-L-alanyl-D-glutamate ⇌ ADP + H+ + phosphate + UDP-N-acetylmuramoyl-L-alanyl-alpha-D-glutamyl-L-lysine  (cytosol)
   Genes: WP_014893521.1 or BCK_RS14490 or WP_001206422.1

79. UDP-N-acetylmuramoyl-L-alanyl-D-glutamyl-meso-2,6-diaminopimelate synthetase, EC 6.3.2.13
   meso-2,6-Diaminoheptanedioate + ATP + UDP-N-acetylmuramoyl-L-alanyl-D-glutamate → ADP + H+ + phosphate + UDP-N-acetylmuramoyl-L-alanyl-D-gamma-glutamyl-meso-2,6-diaminopimelate  (cytosol)
   Genes: BCK_RS22455 or BCK_RS16335

80. UDP-N-acetylmuramoyl-L-alanyl-D-glutamyl-meso-2,6-diaminopimeloyl-D-alanyl-D-alanine synthetase, EC 6.3.2.15
   D-Alanyl-D-alanine + ATP + UDP-N-acetylmuramoyl-L-alanyl-D-gamma-glutamyl-meso-2,6-diaminopimelate → ADP + H+ + phosphate + UDP-N-acetylmuramoyl-L-alanyl-D-glutamyl-meso-2,6-diaminopimeloyl-D-alanyl-D-alanine  (cytosol)

81. Undecaprenyl diphosphate synthase, EC 2.5.1.31
   Farnesyl diphosphate + 8 Isopentenyl diphosphate → 8 Diphosphate + Undecaprenyl diphosphate  (cytosol)
   Genes: BCK_RS16805

82. URFGTT, EC 2.1.1.-
   2-Octaprenyl-6-methoxy-1,4-benzoquinone + S-Adenosyl-L-methionine → 2-Octaprenyl-3-methyl-6-methoxy-1,4-benzoquinone + S-Adenosyl-L-homocysteine + H+  (cytosol)
   Genes: 1217984.3.163_13.peg or 1217984.3.4841_13.peg

Genes: BCK_RS09910, WP_000960296.1, BCK_RS03695, BCK_RS01510, BCK_RS21245, BCK_RS01525, WP_000807310.1, BCK_RS01520, BCK_RS01515, WP_014893521.1, BCK_RS14490, WP_001206422.1, BCK_RS16340, WP_000893058.1, WP_000625679.1, BCK_RS06660, 1217984.3.1539_5_4.peg, BCK_RS17400, WP_000258965.1, WP_000610849.1, BCK_RS17915, BCK_RS16655, BCK_RS05780, BCK_RS09585, BCK_RS09020, BCK_RS02980, BCK_RS01085, BCK_RS00610, BCK_RS23775, 1217984.3.1429_3.peg, BCK_RS08795, WP_000731014.1, WP_000451990.1, BCK_RS02255, BCK_RS09545, BCK_RS22455, BCK_RS16335, BCK_RS16355, BCK_RS14550, WP_000724750.1, WP_001265415.1, BCK_RS16345, WP_000860122.1, BCK_RS12385, WP_000012504.1, BCK_RS10430, BCK_RS16360, BCK_RS00240, WP_000946323.1, WP_001110138.1, WP_000796248.1, BCK_RS04845, BCK_RS01450, BCK_RS21905, BCK_RS16805, 1217984.3.163_13.peg, 1217984.3.4841_13.peg

Subsystem: Cell wall biosynthesis